# Biosynthesis of cofactors - Burkholderia diffusa (part 2 of 2)
KEGG pathway bdf01240
Organism: Burkholderia diffusa (Prokaryotes > Bacteria > Betaproteobacteria > Burkholderia)
Derived from the reference map by orthology, which does not show that the pathway is active here.

## Cobalamin biosynthesis, anaerobic, uroporphyrinogen III => sirohydrochlorin => cobyrinate a,c-diamide (module M00924, partly present)
3. Sirohydrochlorin => Cobalt-sirohydrochlorin. Sirohydrochlorin + Cobalt ion <=> Cobalt-sirohydrochlorin + 2 H+ (R05807, EC 4.99.1.3). Catalysed by sirohydrochlorin cobaltochelatase: WI26_11920.
4. Cobalt-sirohydrochlorin => Cobalt-factor III. Cobalt-sirohydrochlorin + S-Adenosyl-L-methionine <=> Cobalt-factor III + S-Adenosyl-L-homocysteine (R05808, EC 2.1.1.151). Catalysed by precorrin-2/cobalt-factor-2 C20-methyltransferase: WI26_07960.
5. Cobalt-factor III => Cobalt-precorrin 4. S-Adenosyl-L-methionine + Cobalt-factor III + Reduced acceptor <=> S-Adenosyl-L-homocysteine + Cobalt-precorrin 4 + Acceptor (R11580, EC 2.1.1.272). Catalysed by cobalt-precorrin 5A hydrolase / cobalt-factor III methyltransferase / precorrin-3B C17-methyltransferase: WI26_07955.
6. Cobalt-precorrin 4 => Cobalt-precorrin 5A. Cobalt-precorrin 4 + S-Adenosyl-L-methionine <=> Cobalt-precorrin 5A + S-Adenosyl-L-homocysteine (R05810, EC 2.1.1.271). Catalysed by precorrin-4/cobalt-precorrin-4 C11-methyltransferase: WI26_07990.
7. Cobalt-precorrin 5A => Cobalt-precorrin 5B. Cobalt-precorrin 5A + H2O <=> Cobalt-precorrin 5B + Acetaldehyde (R07772, EC 3.7.1.12). Catalysed by cobalt-precorrin 5A hydrolase: WI26_07890; cobalt-precorrin 5A hydrolase / cobalt-factor III methyltransferase / precorrin-3B C17-methyltransferase: WI26_07955.
8. Cobalt-precorrin 5B => Cobalt-precorrin 6. Cobalt-precorrin 5B + S-Adenosyl-L-methionine <=> Cobalt-precorrin 6 + S-Adenosyl-L-homocysteine (R07773, EC 2.1.1.195). Catalysed by cobalt-precorrin-5B (C1)-methyltransferase: WI26_07980.
9. Cobalt-precorrin 6 => Cobalt-dihydro-precorrin 6. Cobalt-precorrin 6 + NADH + H+ <=> Cobalt-dihydro-precorrin 6 + NAD+ (R05812, EC 1.3.1.106). Catalysed by precorrin-6A/cobalt-precorrin-6A reductase: WI26_07985.
10. Cobalt-dihydro-precorrin 6 => Cobalt-precorrin 7. Cobalt-dihydro-precorrin 6 + S-Adenosyl-L-methionine <=> Cobalt-precorrin 7 + S-Adenosyl-L-homocysteine + CO2 (R07774, EC 2.1.1.196). Catalysed by precorrin-6B C5,15-methyltransferase / cobalt-precorrin-6B C5,C15-methyltransferase: WI26_07975.
11. Cobalt-precorrin 7 => Cobalt-precorrin 8. Cobalt-precorrin 7 + S-Adenosyl-L-methionine <=> Cobalt-precorrin 8 + S-Adenosyl-L-homocysteine (R07775, EC 2.1.1.289). Catalysed by precorrin-6B C5,15-methyltransferase / cobalt-precorrin-6B C5,C15-methyltransferase: WI26_07975.
12. Cobalt-precorrin 8 <=> Cobyrinate (R05814, EC 5.4.99.60). Catalysed by precorrin-8X/cobalt-precorrin-8 methylmutase: WI26_07965.
13. Cobyrinate => Cob(II)yrinate a,c diamide. Cobyrinate + 2 L-Glutamine + 2 ATP + 2 H2O <=> Cob(II)yrinate a,c diamide + 2 L-Glutamate + 2 ADP + 2 Orthophosphate (R05815, EC 6.3.5.11). Catalysed by cobyrinic acid a,c-diamide synthase: WI26_07880.

## Cobalamin biosynthesis, aerobic, uroporphyrinogen III => precorrin 2 => cobyrinate a,c-diamide (module M00925, partly present)
1. Uroporphyrinogen III => Precorrin 2. Reaction R03194 (WI26_07895, WI26_11925, WI26_21555, WI26_11675), as in step 1 of module M00924.
2. Precorrin 2 => Precorrin 3A. S-Adenosyl-L-methionine + Precorrin 2 <=> S-Adenosyl-L-homocysteine + Precorrin 3A + H+ (R03948, EC 2.1.1.130). Catalysed by precorrin-2/cobalt-factor-2 C20-methyltransferase: WI26_07960.
3. Precorrin 3A => Precorrin 3B. Precorrin 3A + Oxygen + NADH + H+ <=> Precorrin 3B + NAD+ + H2O (R05217, EC 1.14.13.83). Catalysed by precorrin-3B synthase: WI26_07970.
4. Precorrin 3B => Precorrin 4. S-Adenosyl-L-methionine + Precorrin 3B <=> S-Adenosyl-L-homocysteine + Precorrin 4 (R05180, EC 2.1.1.131). Catalysed by cobalt-precorrin 5A hydrolase / cobalt-factor III methyltransferase / precorrin-3B C17-methyltransferase: WI26_07955.
5. Precorrin 4 => Precorrin 5. S-Adenosyl-L-methionine + Precorrin 4 <=> S-Adenosyl-L-homocysteine + Precorrin 5 (R05181, EC 2.1.1.133). Catalysed by precorrin-4/cobalt-precorrin-4 C11-methyltransferase: WI26_07990.
6. Precorrin 5 => Precorrin 6X. Reaction R05219. No gene is listed for this step.
7. Precorrin 6X => Precorrin 6Y. Precorrin 6Y + NADP+ <=> Precorrin 6X + NADPH + H+ (R05150, EC 1.3.1.54). Catalysed by precorrin-6A/cobalt-precorrin-6A reductase: WI26_07985.
8. Precorrin 6Y => Precorrin 8X. 2 S-Adenosyl-L-methionine + Precorrin 6Y <=> 2 S-Adenosyl-L-homocysteine + Precorrin 8X + CO2 (R05149, EC 2.1.1.132). Catalysed by precorrin-6B C5,15-methyltransferase / cobalt-precorrin-6B C5,C15-methyltransferase: WI26_07975.
9. Precorrin 8X <=> Hydrogenobyrinate (R05177, EC 5.4.99.61). Catalysed by precorrin-8X/cobalt-precorrin-8 methylmutase: WI26_07965.
10. Hydrogenobyrinate => Hydrogenobyrinate a,c diamide. Hydrogenobyrinate + 2 L-Glutamine + 2 ATP + 2 H2O <=> Hydrogenobyrinate a,c diamide + 2 Orthophosphate + 2 L-Glutamate + 2 ADP (R05224, EC 6.3.5.9). Catalysed by cobyrinic acid a,c-diamide synthase: WI26_07880.
11. Hydrogenobyrinate a,c diamide => Cob(II)yrinate a,c diamide. Hydrogenobyrinate a,c diamide + Cobalt ion + ATP + H2O <=> Cob(II)yrinate a,c diamide + Orthophosphate + ADP + H+ (R05227, EC 6.6.1.2). Catalysed by cobaltochelatase CobN: WI26_07910.

## Pimeloyl-ACP biosynthesis, BioC-BioH pathway, malonyl-ACP => pimeloyl-ACP (module M00572, partly present)
1. Malonyl-[acyl-carrier protein] => Malonyl-[acp] methyl ester. S-Adenosyl-L-methionine + Malonyl-[acyl-carrier protein] <=> S-Adenosyl-L-homocysteine + Malonyl-[acp] methyl ester (R09543, EC 2.1.1.197). Catalysed by malonyl-CoA O-methyltransferase: WI26_13750.
2. Malonyl-[acp] methyl ester => 3-Ketoglutaryl-[acp] methyl ester. Malonyl-[acp] methyl ester + Malonyl-[acyl-carrier protein] <=> 3-Ketoglutaryl-[acp] methyl ester + CO2 + Acyl-carrier protein (R10115, EC 2.3.1.179, 2.3.1.41). Catalysed by 3-oxoacyl-[acyl-carrier-protein] synthase I: WI26_13345; 3-oxoacyl-[acyl-carrier-protein] synthase II: WI26_05140.
3. 3-Ketoglutaryl-[acp] methyl ester => 3-Hydroxyglutaryl-[acp] methyl ester. 3-Ketoglutaryl-[acp] methyl ester + NADPH + H+ <=> 3-Hydroxyglutaryl-[acp] methyl ester + NADP+ (R10116, EC 1.1.1.100). Catalysed by 3-oxoacyl-[acyl-carrier protein] reductase: fabG (WI26_05130), WI26_06390, WI26_11125, fabG (WI26_11660), WI26_11975, WI26_13305, WI26_21260, WI26_23205.
4. 3-Hydroxyglutaryl-[acp] methyl ester => Enoylglutaryl-[acp] methyl ester. 3-Hydroxyglutaryl-[acp] methyl ester <=> Enoylglutaryl-[acp] methyl ester + H2O (R10117, EC 4.2.1.59). Catalysed by 3-hydroxyacyl-[acyl-carrier-protein] dehydratase: fabZ (WI26_09525).
5. Enoylglutaryl-[acp] methyl ester => Glutaryl-[acp] methyl ester. Reaction R10118. No gene is listed for this step.
6. Glutaryl-[acp] methyl ester => 3-Ketopimeloyl-[acp] methyl ester. Glutaryl-[acp] methyl ester + Malonyl-[acyl-carrier protein] <=> 3-Ketopimeloyl-[acp] methyl ester + CO2 + Acyl-carrier protein (R10119, EC 2.3.1.179, 2.3.1.41). Catalysed by 3-oxoacyl-[acyl-carrier-protein] synthase I: WI26_13345; 3-oxoacyl-[acyl-carrier-protein] synthase II: WI26_05140.
7. 3-Ketopimeloyl-[acp] methyl ester => 3-Hydroxypimeloyl-[acp] methyl ester. 3-Ketopimeloyl-[acp] methyl ester + NADPH + H+ <=> 3-Hydroxypimeloyl-[acp] methyl ester + NADP+ (R10120, EC 1.1.1.100). Catalysed by 3-oxoacyl-[acyl-carrier protein] reductase: fabG, WI26_06390, WI26_11125, WI26_11975, WI26_13305, WI26_21260, WI26_23205.
8. 3-Hydroxypimeloyl-[acp] methyl ester => Enoylpimeloyl-[acp] methyl ester. 3-Hydroxypimeloyl-[acp] methyl ester <=> Enoylpimeloyl-[acp] methyl ester + H2O (R10121, EC 4.2.1.59). Catalysed by 3-hydroxyacyl-[acyl-carrier-protein] dehydratase: fabZ.
9. Enoylpimeloyl-[acp] methyl ester => Pimeloyl-[acyl-carrier protein] methyl ester. Reaction R10122. No gene is listed for this step.
10. Pimeloyl-[acyl-carrier protein] methyl ester => Pimeloyl-[acyl-carrier protein]. Reaction R09725. No gene is listed for this step.

## NAD biosynthesis, tryptophan => quinolinate => NAD (module M00912, partly present)
1. L-Tryptophan => L-Formylkynurenine. L-Tryptophan + Oxygen <=> L-Formylkynurenine (R00678, EC 1.13.11.11). Catalysed by tryptophan 2,3-dioxygenase: WI26_12465.
2. L-Formylkynurenine => L-Kynurenine. L-Formylkynurenine + H2O <=> Formate + L-Kynurenine (R01959, EC 3.5.1.9). Catalysed by arylformamidase: WI26_08100; arylformamidase: WI26_12455.
3. L-Kynurenine => 3-Hydroxy-L-kynurenine. Reaction R01960. No gene is listed for this step.
4. 3-Hydroxy-L-kynurenine => 3-Hydroxyanthranilate. 3-Hydroxy-L-kynurenine + H2O <=> 3-Hydroxyanthranilate + L-Alanine (R02668, EC 3.7.1.3). Catalysed by kynureninase: WI26_12460.
5. 3-Hydroxyanthranilate => 2-Amino-3-carboxymuconate semialdehyde. Reaction R02665. No gene is listed for this step.
6. 2-Amino-3-carboxymuconate semialdehyde => Quinolinate. Quinolinate + H2O <=> 2-Amino-3-carboxymuconate semialdehyde (R04293). Non-enzymatic.
7. Quinolinate => Nicotinate D-ribonucleotide. Reaction R03348 (WI26_12100), as in step 3 of module M00115.
8. Nicotinate D-ribonucleotide => Deamino-NAD+. Reaction R03005 (WI26_11150), as in step 4 of module M00115.
9. Deamino-NAD+ => NAD+. Reaction R00189 (WI26_25190), as in step 5 of module M00115. Alternatively: Reaction R00257 (WI26_11635), as in step 5 of module M00115.

## De novo pyrimidine biosynthesis, glutamine (+ PRPP) => UMP (module M00051, partly present)
1. L-Glutamine => Carbamoyl phosphate. 2 ATP + L-Glutamine + HCO3- + H2O <=> 2 ADP + Orthophosphate + L-Glutamate + Carbamoyl phosphate (R00575, EC 6.3.5.5). Catalysed by carbamoyl-phosphate synthase large subunit: carB (WI26_05925); carbamoyl-phosphate synthase small subunit: WI26_05915.
2. Carbamoyl phosphate => N-Carbamoyl-L-aspartate. Carbamoyl phosphate + L-Aspartate <=> Orthophosphate + N-Carbamoyl-L-aspartate (R01397, EC 2.1.3.2). Catalysed by aspartate carbamoyltransferase catalytic subunit: pyrB (WI26_03850), WI26_23235.
3. N-Carbamoyl-L-aspartate => (S)-Dihydroorotate. (S)-Dihydroorotate + H2O <=> N-Carbamoyl-L-aspartate (R01993, EC 3.5.2.3). Catalysed by dihydroorotase: WI26_02885, WI26_03855.
4. (S)-Dihydroorotate => Orotate. (S)-Dihydroorotate + Quinone <=> Orotate + Hydroquinone (R01868, EC 1.3.5.2). Catalysed by dihydroorotate dehydrogenase: WI26_07105.
5. Orotate + 5-Phospho-alpha-D-ribose 1-diphosphate => Orotidine 5'-phosphate. Orotidine 5'-phosphate + Diphosphate <=> Orotate + 5-Phospho-alpha-D-ribose 1-diphosphate (R01870, EC 2.4.2.10). Catalysed by orotate phosphoribosyltransferase: WI26_01155.
6. Orotidine 5'-phosphate => UMP. Orotidine 5'-phosphate <=> UMP + CO2 (R00965, EC 4.1.1.23). Catalysed by orotidine-5'-phosphate decarboxylase: pyrF (WI26_02660).

## Thiamine biosynthesis, prokaryotes, AIR (+ DXP/glycine) => TMP/TPP (module M00895, partly present)
1. Sulfur-carrier protein => Adenylyl-[sulfur-carrier protein]. Reaction R07459. No gene is listed for this step.
2. Adenylyl-[sulfur-carrier protein] => Thiocarboxy-[sulfur-carrier protein]. Reaction R07461. No gene is listed for this step.
3. New starting compound: Glycine => Iminoglycine. Glycine + Oxygen <=> Iminoglycine + Hydrogen peroxide (R07463, EC 1.4.3.19). Catalysed by glycine oxidase: WI26_01655.
4. 1-Deoxy-D-xylulose 5-phosphate + Iminoglycine + Thiocarboxy-[sulfur-carrier protein] => 2-[(2R,5Z)-2-Carboxy-4-methylthiazol-5(2H)-ylidene]ethyl phosphate. 1-Deoxy-D-xylulose 5-phosphate + Iminoglycine + Thiocarboxy-[sulfur-carrier protein] <=> 2-[(2R,5Z)-2-Carboxy-4-methylthiazol-5(2H)-ylidene]ethyl phosphate + Sulfur-carrier protein + 2 H2O (R10247, EC 2.8.1.10). Catalysed by thiazole synthase: WI26_01665.
5. 2-[(2R,5Z)-2-Carboxy-4-methylthiazol-5(2H)-ylidene]ethyl phosphate => 2-(2-Carboxy-4-methylthiazol-5-yl)ethyl phosphate. Reaction R09977. No gene is listed for this step.
6. New starting compound: Aminoimidazole ribotide => 4-Amino-2-methyl-5-(phosphooxymethyl)pyrimidine. Aminoimidazole ribotide + S-Adenosyl-L-methionine <=> 4-Amino-2-methyl-5-(phosphooxymethyl)pyrimidine + 5'-Deoxyadenosine + L-Methionine + Formate + CO (R03472, EC 4.1.99.17). Catalysed by phosphomethylpyrimidine synthase: WI26_05630.
7. 4-Amino-2-methyl-5-(phosphooxymethyl)pyrimidine => 4-Amino-5-hydroxymethyl-2-methylpyrimidine diphosphate. ATP + 4-Amino-2-methyl-5-(phosphooxymethyl)pyrimidine <=> ADP + 4-Amino-5-hydroxymethyl-2-methylpyrimidine diphosphate (R04509, EC 2.7.4.7). Catalysed by hydroxymethylpyrimidine/phosphomethylpyrimidine kinase: WI26_03820, WI26_09685.
8. 4-Amino-5-hydroxymethyl-2-methylpyrimidine diphosphate + 2-(2-Carboxy-4-methylthiazol-5-yl)ethyl phosphate => Thiamin monophosphate. 4-Amino-5-hydroxymethyl-2-methylpyrimidine diphosphate + 2-(2-Carboxy-4-methylthiazol-5-yl)ethyl phosphate <=> Thiamin monophosphate + Diphosphate + CO2 (R10712, EC 2.5.1.3). Catalysed by thiamine-phosphate pyrophosphorylase: WI26_01670, WI26_18010.
9. Thiamin monophosphate => Thiamin diphosphate. ATP + Thiamin monophosphate <=> ADP + Thiamin diphosphate (R00617, EC 2.7.4.16). Catalysed by thiamine-monophosphate kinase: WI26_02675.

## Pyridoxal phosphate biosynthesis, erythrose-4P => pyridoxal-P (module M00124, partly present)
1. D-Erythrose 4-phosphate <=> 4-Phospho-D-erythronate. Reaction R01825. No gene is listed for this step.
2. 4-Phospho-D-erythronate <=> 2-Oxo-3-hydroxy-4-phosphobutanoate. Reaction R04210. No gene is listed for this step.
3. 2-Oxo-3-hydroxy-4-phosphobutanoate <=> O-Phospho-4-hydroxy-L-threonine. O-Phospho-4-hydroxy-L-threonine + 2-Oxoglutarate <=> 2-Oxo-3-hydroxy-4-phosphobutanoate + L-Glutamate (R05085, EC 2.6.1.52). Catalysed by phosphoserine aminotransferase: WI26_04705.
4. O-Phospho-4-hydroxy-L-threonine => 2-Amino-3-oxo-4-phosphonooxybutyrate. O-Phospho-4-hydroxy-L-threonine + NAD+ <=> 2-Amino-3-oxo-4-phosphonooxybutyrate + NADH + H+ (R05681, EC 1.1.1.262). Catalysed by 4-hydroxythreonine-4-phosphate dehydrogenase: pdxA (WI26_13060), WI26_15745.
5. 2-Amino-3-oxo-4-phosphonooxybutyrate => 3-Amino-2-oxopropyl phosphate. 2-Amino-3-oxo-4-phosphonooxybutyrate <=> 3-Amino-2-oxopropyl phosphate + CO2 (R07406, EC 1.1.1.262). Catalysed by 4-hydroxythreonine-4-phosphate dehydrogenase: pdxA, WI26_15745.
6. 3-Amino-2-oxopropyl phosphate => Pyridoxine phosphate. 3-Amino-2-oxopropyl phosphate + 1-Deoxy-D-xylulose 5-phosphate <=> Pyridoxine phosphate + Orthophosphate + 2 H2O (R05838, EC 2.6.99.2). Catalysed by pyridoxine 5-phosphate synthase: WI26_05200.
7. Pyridoxine phosphate => Pyridoxal phosphate. Pyridoxine phosphate + Oxygen <=> Hydrogen peroxide + Pyridoxal phosphate (R00278, EC 1.4.3.5). Catalysed by pyridoxamine 5'-phosphate oxidase: WI26_12415, WI26_16700.

## C1-unit interconversion, prokaryotes (module M00140, partly present)
1. Tetrahydrofolate => 5,10-Methylenetetrahydrofolate. 5,10-Methylenetetrahydrofolate + Glycine + H2O <=> Tetrahydrofolate + L-Serine (R00945, EC 2.1.2.1). Catalysed by glycine hydroxymethyltransferase: glyA (WI26_03515), glyA (WI26_16470), glyA (WI26_24470).
2. 5,10-Methylenetetrahydrofolate <=> 5,10-Methenyltetrahydrofolate. 5,10-Methylenetetrahydrofolate + NADP+ <=> 5,10-Methenyltetrahydrofolate + NADPH (R01220, EC 1.5.1.5). Catalysed by methylenetetrahydrofolate dehydrogenase (NADP+) / methenyltetrahydrofolate cyclohydrolase: WI26_10220.
3. 5,10-Methenyltetrahydrofolate <=> 10-Formyltetrahydrofolate. 5,10-Methenyltetrahydrofolate + H2O <=> 10-Formyltetrahydrofolate + H+ (R01655, EC 3.5.4.9). Catalysed by methylenetetrahydrofolate dehydrogenase (NADP+) / methenyltetrahydrofolate cyclohydrolase: WI26_10220.
4. 10-Formyltetrahydrofolate => Tetrahydrofolate. Reaction R00943. No gene is listed for this step.

## Further reactions
- Demethylmenaquinol => Menaquinol. Demethylmenaquinol + S-Adenosyl-L-methionine <=> Menaquinol + S-Adenosyl-L-homocysteine (R09736, EC 2.1.1.163). Catalysed by demethylmenaquinone methyltransferase / 2-methoxy-6-polyprenyl-1,4-benzoquinol methylase: WI26_13175.
- Coproporphyrin III => Fe-coproporphyrin III. Fe-coproporphyrin III + 2 H+ <=> Coproporphyrin III + Fe2+ (R11329, EC 4.99.1.9). Catalysed by protoporphyrin/coproporphyrin ferrochelatase: WI26_03210.
- D-Glucose 1-phosphate => UDP-glucose. UTP + D-Glucose 1-phosphate <=> Diphosphate + UDP-glucose (R00289, EC 2.7.7.9). Catalysed by UTP--glucose-1-phosphate uridylyltransferase: WI26_06500, WI26_18645, WI26_29365.
- UDP-glucose => UDP-glucuronate. UDP-glucose + H2O + 2 NAD+ <=> UDP-glucuronate + 2 NADH + 2 H+ (R00286, EC 1.1.1.22). Catalysed by UDPglucose 6-dehydrogenase: WI26_03370, WI26_04750, WI26_17895.
- 3-Aminopropanal => beta-Alanine. 3-Aminopropanal + NAD+ + H2O <=> beta-Alanine + NADH + H+ (R00904, EC 1.2.1.3). Catalysed by aldehyde dehydrogenase (NAD+): WI26_08355, WI26_11655, WI26_16505, WI26_28810.
- 8-Amino-7-(carboxyamino)nonanoate => Dethiobiotin. 8-Amino-7-(carboxyamino)nonanoate + ATP <=> Dethiobiotin + ADP + Orthophosphate (R12934, EC 6.3.3.3). Catalysed by dethiobiotin synthetase: WI26_14155.
- Chorismate => 4-Amino-4-deoxychorismate. Chorismate + L-Glutamine <=> 4-Amino-4-deoxychorismate + L-Glutamate (R01716, EC 2.6.1.85). Catalysed by para-aminobenzoate synthetase / 4-amino-4-deoxychorismate lyase: WI26_03240.
- 4-Amino-4-deoxychorismate => 4-Aminobenzoate. 4-Amino-4-deoxychorismate <=> 4-Aminobenzoate + Pyruvate (R05553, EC 4.1.3.38). Catalysed by para-aminobenzoate synthetase / 4-amino-4-deoxychorismate lyase: WI26_03240.
- Phylloquinone => Phylloquinol. Phylloquinone + NADH + H+ <=> Phylloquinol + NAD+ (R03816, EC 1.6.5.2). Catalysed by NAD(P)H dehydrogenase (quinone): WI26_17620; NAD(P)H dehydrogenase (quinone): WI26_01145, WI26_06575, WI26_07050, WI26_29245, WI26_29740; NAD(P)H dehydrogenase (quinone): WI26_15905.
- Heme => Heme O. Heme + H2O + trans,trans-Farnesyl diphosphate <=> Heme O + Diphosphate (R07411, EC 2.5.1.141). Catalysed by heme o synthase: WI26_13695.
- Heme O => Heme A. Heme O + H2O + 2 Acceptor <=> Heme A + 2 Reduced acceptor (R07412, EC 1.17.99.9). Catalysed by heme a synthase: WI26_13700.
- GTP => 7,8-Dihydroneopterin 3'-triphosphate. GTP + H2O <=> 7,8-Dihydroneopterin 3'-triphosphate + Formate (R00424, EC 3.5.4.16). Catalysed by GTP cyclohydrolase IA: WI26_15555, WI26_20760; GTP cyclohydrolase IB: WI26_18155.
- 7,8-Dihydroneopterin 3'-triphosphate => 6-Pyruvoyltetrahydropterin. 7,8-Dihydroneopterin 3'-triphosphate <=> 6-Pyruvoyltetrahydropterin + Triphosphate (R04286, EC 4.2.3.12). Catalysed by 6-pyruvoyltetrahydropterin/6-carboxytetrahydropterin synthase: WI26_15100.
- 4-Methyl-5-(2-phosphooxyethyl)thiazole + 4-Amino-5-hydroxymethyl-2-methylpyrimidine diphosphate => Thiamin monophosphate. 4-Amino-5-hydroxymethyl-2-methylpyrimidine diphosphate + 4-Methyl-5-(2-phosphooxyethyl)thiazole <=> Diphosphate + Thiamin monophosphate (R03223, EC 2.5.1.3). Catalysed by thiamine-phosphate pyrophosphorylase: WI26_01670, WI26_18010.
- Menaquinone => Menaquinol. Menaquinone + H+ + NADH <=> Menaquinol + NAD+ (R02964, EC 1.6.5.2). Catalysed by NAD(P)H dehydrogenase (quinone): WI26_17620; NAD(P)H dehydrogenase (quinone): WI26_01145, WI26_06575, WI26_07050, WI26_29245, WI26_29740; NAD(P)H dehydrogenase (quinone): WI26_15905.
- NAD+ => NADP+. ATP + NAD+ <=> ADP + NADP+ (R00104, EC 2.7.1.23). Catalysed by NAD+ kinase: ppnK (WI26_03200).
- Dihydrofolate <=> Folate. Dihydrofolate + NAD+ <=> Folate + NADH + H+ (R02235, EC 1.5.1.3). Catalysed by dihydrofolate reductase: WI26_04925.
- Folate => Tetrahydrofolate. Tetrahydrofolate + 2 NAD+ <=> Folate + 2 NADH + 2 H+ (R00937, EC 1.5.1.3). Catalysed by dihydrofolate reductase: WI26_04925.
- Tetrahydrofolate <=> THF-L-glutamate. ATP + Tetrahydrofolate + L-Glutamate <=> ADP + Orthophosphate + THF-L-glutamate (R00942, EC 6.3.2.17). Catalysed by dihydrofolate synthase / folylpolyglutamate synthase: WI26_18580.
- Folate => Tetrahydrofolate. Tetrahydrofolate + 2 NADP+ <=> Folate + 2 NADPH + 2 H+ (R00940, EC 1.5.1.3). Catalysed by dihydrofolate reductase: WI26_04925.
- Dihydrofolate <=> Folate. Dihydrofolate + NADP+ <=> Folate + NADPH + H+ (R02236, EC 1.5.1.3). Catalysed by dihydrofolate reductase: WI26_04925.
- 4-Amino-5-hydroxymethyl-2-methylpyrimidine => 4-Amino-2-methyl-5-(phosphooxymethyl)pyrimidine. ATP + 4-Amino-5-hydroxymethyl-2-methylpyrimidine <=> ADP + 4-Amino-2-methyl-5-(phosphooxymethyl)pyrimidine (R03471, EC 2.7.1.49). Catalysed by hydroxymethylpyrimidine/phosphomethylpyrimidine kinase: WI26_03820, WI26_09685.
- Enzyme N6-(dihydrolipoyl)lysine <=> Enzyme N6-(lipoyl)lysine. Enzyme N6-(dihydrolipoyl)lysine + NAD+ <=> Enzyme N6-(lipoyl)lysine + NADH + H+ (R07618, EC 1.8.1.4). Catalysed by dihydrolipoyl dehydrogenase: WI26_05720, WI26_06870, WI26_10195.
- Pyridoxal <=> Pyridoxal phosphate. ATP + Pyridoxal <=> ADP + Pyridoxal phosphate (R00174, EC 2.7.1.35). Catalysed by pyridoxine kinase: WI26_05365.
- L-Methionine => S-Adenosyl-L-methionine. Orthophosphate + Diphosphate + S-Adenosyl-L-methionine <=> ATP + L-Methionine + H2O (R00177, EC 2.5.1.6). Catalysed by S-adenosylmethionine synthetase: WI26_14920.
- Nicotinamide => Nicotinate. Nicotinamide + H2O <=> Nicotinate + Ammonia (R01268, EC 3.5.1.19). Catalysed by nicotinamidase/pyrazinamidase: WI26_09045.
- Nicotinate => Nicotinate D-ribonucleotide. Nicotinate D-ribonucleotide + Diphosphate + ADP + Orthophosphate <=> Nicotinate + 5-Phospho-alpha-D-ribose 1-diphosphate + ATP + H2O + H+ (R01724, EC 6.3.4.21). Catalysed by nicotinate phosphoribosyltransferase: WI26_05020, WI26_28025.
- Cob(I)alamin => Cobamide coenzyme. ATP + Cob(I)alamin <=> Triphosphate + Cobamide coenzyme (R01492, EC 2.5.1.17). Catalysed by cob(I)alamin adenosyltransferase: WI26_03160; cob(I)alamin adenosyltransferase: WI26_07885.
- Pyridoxine <=> Pyridoxine phosphate. ATP + Pyridoxine <=> ADP + Pyridoxine phosphate (R01909, EC 2.7.1.35). Catalysed by pyridoxine kinase: WI26_05365.
- 3-(4-Hydroxyphenyl)pyruvate => Homogentisate. 3-(4-Hydroxyphenyl)pyruvate + Oxygen <=> Homogentisate + CO2 (R02521, EC 1.13.11.27). Catalysed by 4-hydroxyphenylpyruvate dioxygenase: WI26_01175, WI26_20535.
- L-Cysteine => [Enzyme]-S-sulfanylcysteine. [Enzyme]-cysteine + L-Cysteine <=> [Enzyme]-S-sulfanylcysteine + L-Alanine (R07460, EC 2.8.1.7). Catalysed by cysteine desulfurase: WI26_10150, WI26_16480.
- Reduced FMN => Dimethylbenzimidazole. Reduced FMN + Oxygen <=> Dimethylbenzimidazole + D-Erythrose 4-phosphate + H2O (R09083, EC 1.13.11.79). Catalysed by 5,6-dimethylbenzimidazole synthase: WI26_03625.
- 7,8-Dihydrobiopterin => Tetrahydrobiopterin. Tetrahydrobiopterin + NADP+ <=> 7,8-Dihydrobiopterin + NADPH + H+ (R11765, EC 1.5.1.3). Catalysed by dihydrofolate reductase: WI26_04925.
- THF-polyglutamate <=> THF-polyglutamate. ATP + THF-polyglutamate(n) + L-Glutamate <=> ADP + Orthophosphate + THF-polyglutamate(n+1) (R04241, EC 6.3.2.17). Catalysed by dihydrofolate synthase / folylpolyglutamate synthase: WI26_18580.

## Modules complete in this genome
- Riboflavin biosynthesis, plants and bacteria, GTP => riboflavin/FMN/FAD (M00125)
- Tetrahydrofolate biosynthesis, GTP => THF (M00126)
- Adenine ribonucleotide biosynthesis, IMP => ADP,ATP (M00049)
- Pyrimidine ribonucleotide biosynthesis, UMP => UDP/UTP,CDP/CTP (M00052)
- NAD biosynthesis, aspartate => quinolinate => NAD (M00115)
- Ubiquinone biosynthesis, prokaryotes, chorismate (+ polyprenyl-PP) => ubiquinol (M00117)
- Glutathione biosynthesis, glutamate => glutathione (M00118)
- Pantothenate biosynthesis, valine/L-aspartate => pantothenate (M00119)
- Coenzyme A biosynthesis, pantothenate => CoA (M00120)
- Heme biosynthesis, plants and bacteria, glutamate => heme (M00121)
- Cobalamin biosynthesis, cobyrinate a,c-diamide => cobalamin (M00122)
- Biotin biosynthesis, pimeloyl-ACP/CoA => biotin (M00123)
- Lipoic acid biosynthesis, plants and bacteria, octanoyl-ACP => dihydrolipoyl-E2/H (M00881)
- Molybdenum cofactor biosynthesis, GTP => molybdenum cofactor (M00880)
